A KEGG organism pathway
Organism: Methanosarcina sp. Kolksee (Prokaryotes > Archaea > Methanobacteriota > Methanosarcina)
The steps and any description are KEGG's general ones. This genome's genes are matched to them by orthology.

Genes:
- MSKOL_2117: Anthranilate synthase, aminase component [K01657; EC 4.1.3.27]
- MSKOL_2116: Anthranilate synthase, amidotransferase component [K01658; EC 4.1.3.27]
- MSKOL_2253: Glutamate decarboxylase [K01580; EC 4.1.1.15]
- MSKOL_1312: Branched-chain amino acid transport ATP-binding protein LivF [K01996]
- MSKOL_0241: Dipeptide-binding ABC transporter, periplasmic substrate-binding component [K02035]
- MSKOL_0242: Dipeptide-binding ABC transporter, periplasmic substrate-binding component [K02035]
- MSKOL_1136: Oligopeptide ABC transporter, periplasmic oligopeptide-binding protein OppA [K02035]
- MSKOL_1497: Oligopeptide ABC transporter, periplasmic oligopeptide-binding protein OppA [K02035]
- MSKOL_1741: Dipeptide-binding ABC transporter, periplasmic substrate-binding component [K02035]
- MSKOL_2137: Oligopeptide ABC transporter, periplasmic oligopeptide-binding protein OppA [K02035]
- MSKOL_2205: Oligopeptide ABC transporter, periplasmic oligopeptide-binding protein OppA [K02035]
- MSKOL_2398: Oligopeptide ABC transporter, periplasmic oligopeptide-binding protein OppA [K02035]
- MSKOL_2399: Oligopeptide ABC transporter, periplasmic oligopeptide-binding protein OppA [K02035]
- MSKOL_2402: Oligopeptide ABC transporter, periplasmic oligopeptide-binding protein OppA [K02035]
- MSKOL_3096: Nickel ABC transporter, periplasmic nickel-binding protein NikA [K02035]
- MSKOL_3263: Oligopeptide ABC transporter, periplasmic oligopeptide-binding protein OppA [K02035]
- MSKOL_0240: Dipeptide transport system permease protein DppB [K02033]
- MSKOL_1135: Oligopeptide transport system permease protein OppB [K02033]
- MSKOL_1495: Oligopeptide transport system permease protein OppB [K02033]
- MSKOL_1740: Dipeptide transport system permease protein DppB [K02033]
- MSKOL_2138: Oligopeptide transport system permease protein OppB [K02033]
- MSKOL_2204: Oligopeptide transport system permease protein OppB [K02033]
- MSKOL_2396: Dipeptide transport system permease protein DppB [K02033]
- MSKOL_3092: Oligopeptide transport system permease protein OppB [K02033]
- MSKOL_3262: Dipeptide transport system permease protein DppB [K02033]
- MSKOL_0239: Dipeptide transport system permease protein DppC [K02034]
- MSKOL_1134: Oligopeptide transport system permease protein OppC [K02034]
- MSKOL_1494: Dipeptide transport system permease protein DppC [K02034]
- MSKOL_1739: Dipeptide transport system permease protein DppC [K02034]
- MSKOL_2139: Oligopeptide transport system permease protein OppC [K02034]
- MSKOL_2203: Oligopeptide transport system permease protein OppC [K02034]
- MSKOL_2395: Oligopeptide transport system permease protein OppC [K02034]
- MSKOL_3093: Nickel transport system permease protein NikC [K02034]
- MSKOL_3261: Oligopeptide transport system permease protein OppC [K02034]
- MSKOL_0238: Dipeptide transport ATP-binding protein DppD [K02031]
- MSKOL_1138: Oligopeptide transport system permease protein OppB [K02031]
- MSKOL_1493: Dipeptide transport ATP-binding protein DppD [K02031]
- MSKOL_1738: Oligopeptide transport ATP-binding protein OppD [K02031]
- MSKOL_2135: Oligopeptide transport system permease protein OppB [K02031]
- MSKOL_2202: Oligopeptide transport system permease protein OppB [K02031]
- MSKOL_2394: Oligopeptide transport system permease protein OppB [K02031]
- MSKOL_3094: Oligopeptide transport ATP-binding protein OppD [K02031]
- MSKOL_3260: Oligopeptide transport system permease protein OppB [K02031]
- MSKOL_0237: Dipeptide transport ATP-binding protein DppF [K02032]
- MSKOL_1137: Oligopeptide transport ATP-binding protein OppF [K02032]
- MSKOL_2136: Oligopeptide transport ATP-binding protein OppF [K02032]
- MSKOL_2201: Oligopeptide transport ATP-binding protein OppF [K02032]
- MSKOL_2393: Oligopeptide transport ATP-binding protein OppF [K02032]
- MSKOL_3095: Oligopeptide transport ATP-binding protein OppF [K02032]
- MSKOL_3259: Oligopeptide transport ATP-binding protein OppF [K02032]
- MSKOL_0841: Preprotein translocase secY subunit [K03076]
- MSKOL_3082: Signal recognition particle 54 kDa protein [K03110]
- MSKOL_3397: Signal recognition particle, subunit Ffh SRP54 [K03106; EC 3.6.5.4]

The pathway described above: Quorum sensing - Methanosarcina sp. Kolksee
KEGG pathway mek02024
Class: Cellular Processes > Cellular community - prokaryotes
